Plant polysaccharide degradation in Escherichia coli KTE201
Subsystem of AGORA2 Escherichia coli KTE201, a genome-scale metabolic model of Escherichia coli KTE201, version 2.01. It holds 5 reactions and 4 genes.

- Apigenin 7-O-beta-D-glucoside + UDP-apiose <=> Apigenin 7-O-[beta-D-apiosyl-(1->2)-beta-D-glucoside] + H+ + UDP in the cytosol. UDP-apiose:apigenin 7-O-beta-D-glucoside 2-O-beta-D-apiofuranosyltransferase, encoded by A15C_RS11280.
- L-arabinose + ATP <=> ADP + beta-L-Arabinose 1-phosphate in the cytosol. ATP:L-arabinose 1-phosphotransferase, encoded by WP_000144110.1 or A15C_RS13030.
- H2O + Melibiose => D-Galactose + D-glucose in the cytosol. a-galactosidase (melibiose) (EC 3.2.1.22), encoded by A15C_RS22970.
- H2O + Stachyose <=> D-Galactose + Raffinose in the cytosol. a-galactosidase (stachyose) (EC 3.2.1.22), encoded by A15C_RS22970.
- H2O + Raffinose => D-Galactose + Sucrose in the cytosol. Raffinose galactohydrolase (EC 3.2.1.22), encoded by A15C_RS22970.